AGORA 1.03 Vibrio fluvialis PG41: Benzoate degradation
Organism: Vibrio fluvialis PG41
5 reactions and 6 genes.

1. 4-oxalocrotonate tautomerase
   2-Hydroxymuconate ⇌ 4-Oxalocrotonate  (cytosol)
   Genes: g.210314.CDS.1299

2. 1,2-dihydrodihydroxybenzoate dehydrogenase, EC 1.3.1.25
   cis-1,2-dihydroxycyclohexa-3,5-diene-1-carboxylate + NAD+ → Catechol + CO2 + H+ + NADH  (cytosol)
   Genes: g.210314.CDS.2284

3. 4-carboxymuconolactone decarboxylase, EC 4.1.1.44
   2-Carboxy-2,5-dihydro-5-oxofuran-2-acetate + H+ → 5-Oxo-4,5-dihydrofuran-2-acetate + CO2  (cytosol)
   Genes: g.210314.CDS.1750 or g.210314.CDS.308

4. 3-oxoadipate enol-lactone hydrolase, EC 3.1.1.24
   5-Oxo-4,5-dihydrofuran-2-acetate + H2O → 3-Oxoadipate + H+  (cytosol)
   Genes: g.210314.CDS.2789

5. muconate cycloisomerase, EC 5.5.1.1
   cis,cis-Muconate + H+ ⇌ mucolactone  (cytosol)
   Genes: g.210314.CDS.2270